Inositol phosphate metabolism in Salmonella enterica subsp enterica serovar Agona str 32 A 00
Subsystem of AGORA2 Salmonella enterica subsp enterica serovar Agona str 32 A 00, a genome-scale metabolic model of Salmonella enterica subsp enterica serovar Agona str 32 A 00, version 2.01. It holds 17 reactions and 22 genes.

- Water + 1-phosphatidyl-1D-myo-inositol 3,4-bisphosphate(5-) → 1-phosphatidyl-1D-myo-inositol 3-phosphate(3-) + hydrogenphosphate in the cytosol. 1-Phosphatidyl-1D-Myo-Inositol-3, 4-Bisphosphate 4-Phosphohydrolase (EC 3.1.3.66), encoded by SA32_RS22505. Rhea 17196; KEGG R07299.
- Water + 1-phosphatidyl-1D-myo-inositol 3,4-bisphosphate(5-) → 1-phosphatidyl-1D-myo-inositol 4-phosphate(3-) + hydrogenphosphate in the cytosol. Phosphatidylinositol-3, 4, 5-Trisphosphate 3-Phosphatase (EC 3.1.3.67), encoded by WP_000106854.1.
- ATP + 1-phosphatidyl-1D-myo-inositol 4-phosphate(3-) ⇌ ADP + proton + phosphatidylinositol 4,5-bisphosphate in the cytosol. ATP:1-phosphatidyl-1D-myo-inositol-4-phosphate 5-phosphotransferase, encoded by WP_000818621.1 or WP_000983569.1.
- Water + 1-phosphatidyl-1D-myo-inositol 3,4,5-trisphosphate(7-) ⇌ phosphatidylinositol 4,5-bisphosphate + hydrogenphosphate in the cytosol. Phosphatidylinositol-3,4,5-trisphosphate 3-phosphohydrolase, encoded by WP_000948795.1.
- Water + 1D-myo-Inositol 1,3-bisphosphate → 1D-myo-inositol 1-phosphate(2-) + hydrogenphosphate in the cytosol. Inositol-1, 3-Bisphosphate 3-Phosphatase (EC 3.1.3.64), encoded by WP_000106854.1. MetaNetX MNXR101563.
- Water + 1D-myo-inositol 1-phosphate(2-) → myo-inositol + hydrogenphosphate in the cytosol. Myo-Inositol 1-Phosphatase (EC 3.1.3.25), encoded by SA32_RS10635. Rhea 27673; KEGG R01185; MetaNetX MNXR101570.
- myo-inositol + Nicotinamide adenine dinucleotide → 2-Inosose + proton + Nicotinamide adenine dinucleotide - reduced in the cytosol. inositol 2 dehydrogenase (EC 1.1.1.18), encoded by WP_000172704.1 or WP_000736098.1. MetaNetX MNXR3109.
- 2-Inosose → D-2,3-Diketo 4-deoxy-epi-inositol + Water in the cytosol. 2-Inosose dehydratase (EC 4.2.1.44), encoded by SA32_RS21295. MetaNetX MNXR73960.
- D-2,3-Diketo 4-deoxy-epi-inositol + Water → 2-deoxy-5-keto-D-gluconic acid + proton in the cytosol. D-2,3-Diketo 4-deoxy-epi-inositol dehydratase (EC 3.7.1), encoded by SA32_RS21265. MetaNetX MNXR87216.
- 5-Deoxy glucuronic acid ⇌ 2-deoxy-5-keto-D-gluconic acid in the cytosol. 5-deoxy-glucuronate isomerase (EC 5.3.1.-) (EC 5.3.1.30), encoded by WP_000002010.1 or SA32_RS21310. MetaNetX MNXR18179.
- ATP + 2-deoxy-5-keto-D-gluconic acid → ADP + 6-phosphonato-5-dehydro-2-deoxy-D-gluconate(3-) + proton in the cytosol. 2-Deoxy-5-Keto-D-gluconate kinase (EC 2.7.1.92), encoded by (WP_000002010.1 or SA32_RS21310) and SA32_RS21270. MetaNetX MNXR8291.
- D-2,3-Diketo 4-deoxy-epi-inositol + Water → 5-Deoxy glucuronic acid + proton in the cytosol. D-2,3-Dikety 4-deoxy-epi-inisitol dehydratase (EC 3.7.1.22), encoded by SA32_RS21265 or (WP_001098923.1 or SA32_RS16470). MetaNetX MNXR75503.
- ATP + 1D-myo-inositol 1,4,5-trisphosphate(6-) → ADP + proton + 1D-myo-inositol 1,3,4,5-tetrakisphosphate(8-) in the cytosol. Inositol-1, 4, 5-Trisphosphate 3-Kinase, encoded by SA32_RS14820 or WP_000561696.1. MetaNetX MNXR101564.
- Water + 1D-myo-Inositol 3,4-bisphosphate → 1D-myo-inositol 3-phosphate(2-) + hydrogenphosphate in the cytosol. Inositol-3, 4-Bisphosphate 4-Phosphatase (EC 3.1.3.66), encoded by SA32_RS22505. MetaNetX MNXR100776.
- Water + 1D-myo-inositol 3-phosphate(2-) → myo-inositol + hydrogenphosphate in the cytosol. Myo-Inositol 3-Phosphatase (EC 3.1.3.25), encoded by SA32_RS10635. Rhea 30742; KEGG R01187; MetaNetX MNXR101574.
- Water + 1D-myo-inositol 4-phosphate(2-) → myo-inositol + hydrogenphosphate in the cytosol. Myo-Inositol 4-Phosphatase (EC 3.1.3.25), encoded by SA32_RS10635. Rhea 30738; KEGG R01186; MetaNetX MNXR101579.
- Water + myo-inositol hexakisphosphate(12-) ⇌ myo-inositol 1,3,4,5,6-pentakisphosphate(10-) + hydrogenphosphate in the cytosol. myo-Inositol-hexakisphosphate 6-phosphohydrolase, encoded by WP_001132983.1 or SA32_RS26170 or SA32_RS25480 or SA32_RS30475 or SA32_RS05145.